Lipopolysaccharide biosynthesis in Pseudomonas aeruginosa PAO1
Subsystem of reference_database_700 (csiro/PLUM), a genome-scale metabolic model of Pseudomonas aeruginosa PAO1. It holds 7 reactions.
The model file names no subsystems; reactions are grouped by the subsystem or pathway that their identifiers have in BiGG, VMH, KEGG or MetaCyc, so a group may be only a fragment of its pathway.

- Periplasmic O antigen group O:13 repeat unit on undecaprenyl diphosphate carrier [cytosol] → Periplasmic O antigen group O:13 repeat unit on undecaprenyl diphosphate carrier [compartment p]. O antigen group O:13 flippase, no gene assigned.
- 5 Cytoplasmic O antigen group O:66 repeat unit on undecaprenyl diphosphate carrier → Periplasmic O antigen group O:66 polysaccharide with a short chain length (15 repeat units) + 4 Undecaprenyl diphosphate in the compartment p. O-antigen group O:66 polymerase yielding a short O antigen length (15 repeat units), no gene assigned.
- Periplasmic lipopolysaccharide group O:35 with a long O antigen polysaccharide [compartment p] → Periplasmic lipopolysaccharide group O:35 with a long O antigen polysaccharide [extracellular space]. Lipopolysaccharide with long O-antigen consisting of 25 repeat units group O:35 lpt translocase via ATP binding cassette, no gene assigned.
- DTDPglucose + GDP-D-mannose + UDP-N-acetyl-beta-L-quinovosamine + Undecaprenyl diphospho N-acetyl-glucosamine → Periplasmic O antigen group O:41 polysaccharide with a short chain length (15 repeat units) + DTDP C10H13N2O11P2 + GDP C10H12N5O11P2 + UDP in the cytosol. Lumped glycosyltransferase reactions group O:41: rhamnosyltransferase, galactosyltransferase, acetyl-galactosyltransferase, no gene assigned.
- CDP-alpha-D-tyvelose + Periplasmic O antigen group O:1 3 19 repeat unit on undecaprenyl diphosphate carrier → Undecaprenyl-diphosphate-galactose-(alpha 1->3)-rhamnose-(alpha 1->4)-mannose-(alpha1->3)-tyvelose + CDP + H+ in the cytosol. Tyvelosyltransferase man(a1-3)tyv, no gene assigned.
- Periplasmic O antigen group O:30 polysaccharide with a short chain length (15 repeat units) + Core oligosaccharide lipid A → Extracellular lipopolysaccharide group O:30 with a short O antigen polysaccharide + H+ + Undecaprenyl diphosphate in the compartment p. Short O-antigen group O:30 ligase, no gene assigned.
- DTDP-4-amino-4,6-dideoxy-D-galactose + Acetyl-CoA → DTDP-N-acetylviosamine + CoA + H+ in the cytosol. DTDP-4-amino-4,6-dideoxy-D-glucose acetyltransferase, no gene assigned.